A KEGG organism pathway
Organism: Klebsiella michiganensis HKOPL1 (Prokaryotes > Bacteria > Enterobacteria > Klebsiella)
Projected from a reference pathway through KEGG orthologs, so not all of it need apply to this organism.

Reaction sequence 1 (genes listed for only part of it):
1. Sulfur-carrier protein => Adenylyl-[sulfur-carrier protein]. Sulfur-carrier protein + ATP <=> Adenylyl-[sulfur-carrier protein] + Diphosphate (R07459, EC 2.7.7.73). Catalysed by sulfur carrier protein ThiS adenylyltransferase: J415_01790.
2. Adenylyl-[sulfur-carrier protein] => Thiocarboxy-[sulfur-carrier protein]. [Enzyme]-S-sulfanylcysteine + Adenylyl-[sulfur-carrier protein] + Reduced acceptor <=> AMP + Thiocarboxy-[sulfur-carrier protein] + [Enzyme]-cysteine + Acceptor (R07461, EC 2.8.1.4). Catalysed by tRNA uracil 4-sulfurtransferase: J415_24960.
3. New starting compound: L-Tyrosine => Iminoglycine. L-Tyrosine + S-Adenosyl-L-methionine + Reduced acceptor <=> Iminoglycine + 4-Cresol + 5'-Deoxyadenosine + L-Methionine + Acceptor (R10246, EC 4.1.99.19). Catalysed by 2-iminoacetate synthase: thiH (J415_01805).
4. 1-Deoxy-D-xylulose 5-phosphate + Iminoglycine + Thiocarboxy-[sulfur-carrier protein] => 2-[(2R,5Z)-2-Carboxy-4-methylthiazol-5(2H)-ylidene]ethyl phosphate. 1-Deoxy-D-xylulose 5-phosphate + Iminoglycine + Thiocarboxy-[sulfur-carrier protein] <=> 2-[(2R,5Z)-2-Carboxy-4-methylthiazol-5(2H)-ylidene]ethyl phosphate + Sulfur-carrier protein + 2 H2O (R10247, EC 2.8.1.10). Catalysed by thiazole synthase: thiG (J415_01800).
5. 2-[(2R,5Z)-2-Carboxy-4-methylthiazol-5(2H)-ylidene]ethyl phosphate => 2-(2-Carboxy-4-methylthiazol-5-yl)ethyl phosphate. Reaction R09977. No gene is listed for this step.
6. New starting compound: Aminoimidazole ribotide => 4-Amino-2-methyl-5-(phosphooxymethyl)pyrimidine. Aminoimidazole ribotide + S-Adenosyl-L-methionine <=> 4-Amino-2-methyl-5-(phosphooxymethyl)pyrimidine + 5'-Deoxyadenosine + L-Methionine + Formate + CO (R03472, EC 4.1.99.17). Catalysed by phosphomethylpyrimidine synthase: J415_01780.
7. 4-Amino-2-methyl-5-(phosphooxymethyl)pyrimidine => 4-Amino-5-hydroxymethyl-2-methylpyrimidine diphosphate. ATP + 4-Amino-2-methyl-5-(phosphooxymethyl)pyrimidine <=> ADP + 4-Amino-5-hydroxymethyl-2-methylpyrimidine diphosphate (R04509, EC 2.7.4.7). Catalysed by hydroxymethylpyrimidine/phosphomethylpyrimidine kinase: J415_12070.
8. 4-Amino-5-hydroxymethyl-2-methylpyrimidine diphosphate + 2-(2-Carboxy-4-methylthiazol-5-yl)ethyl phosphate => Thiamin monophosphate. 4-Amino-5-hydroxymethyl-2-methylpyrimidine diphosphate + 2-(2-Carboxy-4-methylthiazol-5-yl)ethyl phosphate <=> Thiamin monophosphate + Diphosphate + CO2 (R10712, EC 2.5.1.3). Catalysed by thiamine-phosphate pyrophosphorylase: J415_01785.
9. Thiamin monophosphate => Thiamin diphosphate. ATP + Thiamin monophosphate <=> ADP + Thiamin diphosphate (R00617, EC 2.7.4.16). Catalysed by thiamine-monophosphate kinase: J415_24995.

Reaction sequence 2:
1. 5-(2-Hydroxyethyl)-4-methylthiazole => 4-Methyl-5-(2-phosphooxyethyl)thiazole. ATP + 5-(2-Hydroxyethyl)-4-methylthiazole <=> ADP + 4-Methyl-5-(2-phosphooxyethyl)thiazole (R04448, EC 2.7.1.50). Catalysed by hydroxyethylthiazole kinase: J415_12065.
2. New starting compound: 4-Amino-5-hydroxymethyl-2-methylpyrimidine => 4-Amino-2-methyl-5-(phosphooxymethyl)pyrimidine. ATP + 4-Amino-5-hydroxymethyl-2-methylpyrimidine <=> ADP + 4-Amino-2-methyl-5-(phosphooxymethyl)pyrimidine (R03471, EC 2.7.1.49). Catalysed by hydroxymethylpyrimidine/phosphomethylpyrimidine kinase: J415_12070.
3. 4-Amino-2-methyl-5-(phosphooxymethyl)pyrimidine => 4-Amino-5-hydroxymethyl-2-methylpyrimidine diphosphate. Reaction R04509 (J415_12070), as in step 7 of reaction sequence 1.
4. 4-Amino-5-hydroxymethyl-2-methylpyrimidine diphosphate + 4-Methyl-5-(2-phosphooxyethyl)thiazole => Thiamin monophosphate. 4-Amino-5-hydroxymethyl-2-methylpyrimidine diphosphate + 4-Methyl-5-(2-phosphooxyethyl)thiazole <=> Diphosphate + Thiamin monophosphate (R03223, EC 2.5.1.3). Catalysed by thiamine-phosphate pyrophosphorylase: J415_01785.

Further reactions:
- Thiamin monophosphate => Thiamine. Thiamin monophosphate + H2O <=> Thiamine + Orthophosphate (R02135, EC 3.1.3.1, 3.1.3.100). Catalysed by alkaline phosphatase: J415_25220; ribosome biogenesis GTPase / thiamine phosphate phosphatase: J415_00950.
- Thiamin diphosphate => Thiamin monophosphate. Thiamin diphosphate + H2O <=> Thiamin monophosphate + Orthophosphate (R00615, EC 3.6.1.-). Catalysed by ribosome biogenesis GTPase / thiamine phosphate phosphatase: J415_00950.
- Thiamin diphosphate => Thiamin triphosphate. Thiamin diphosphate + ADP <=> Thiamin triphosphate + AMP (R11319, EC 2.7.4.3). Catalysed by adenylate kinase: adk (J415_24540).
- Thiamine => 4-Amino-5-hydroxymethyl-2-methylpyrimidine + 5-(2-Hydroxyethyl)-4-methylthiazole. Thiamine + H2O <=> 4-Amino-5-hydroxymethyl-2-methylpyrimidine + 5-(2-Hydroxyethyl)-4-methylthiazole + H+ (R02133, EC 3.5.99.2). Catalysed by thiaminase (transcriptional activator TenA): J415_16920, J415_17265.
- Thiamine => Thiamin monophosphate. ATP + Thiamine <=> ADP + Thiamin monophosphate (R02134, EC 2.7.1.89). Catalysed by thiamine kinase: thiK (J415_20180).
- 4-Amino-5-aminomethyl-2-methylpyrimidine => 4-Amino-5-hydroxymethyl-2-methylpyrimidine. 4-Amino-5-aminomethyl-2-methylpyrimidine + H2O <=> 4-Amino-5-hydroxymethyl-2-methylpyrimidine + Ammonia (R09993, EC 3.5.99.2). Catalysed by thiaminase (transcriptional activator TenA): J415_16920, J415_17265.
- [Enzyme]-cysteine + L-Cysteine => [Enzyme]-S-sulfanylcysteine. [Enzyme]-cysteine + L-Cysteine <=> [Enzyme]-S-sulfanylcysteine + L-Alanine (R07460, EC 2.8.1.7). Catalysed by cysteine desulfurase: J415_10115, J415_12635.

Name of this pathway: Thiamine metabolism - Klebsiella michiganensis HKOPL1
KEGG pathway koy00730
Class: Metabolism > Metabolism of cofactors and vitamins

Modules complete in this genome:
- Thiamine biosynthesis, prokaryotes, AIR (+ DXP/tyrosine) => TMP/TPP (M00127)
- Thiamine salvage pathway, HMP/HET => TMP (M00899)
